Generic genome-scale metabolic model of Homo sapiens (WalhoutLab/eFPA): Amino sugar and nucleotide sugar metabolism
Organism: Homo sapiens
38 reactions and 32 genes.

reaction | equation | compartment | EC | gene rule | PMID
HMR_3986 | 2 chitin-component + H2O -> chitobiose | extracellular | - | CHIT1 or CHIA | 17267599
HMR_3988 | chitobiose + H2O -> 2 N-acetylglucosamine | lysosome | 3.2.1.52 | HEXB or HEXD or HEXA | 10481922, 2423070, 6219664, 758959
UDP-D-Glucuronate Carboxy-Lyase (UDP-D-Xylose-Forming) | H+ + UDP-glucuronate -> CO2 + UDP-xylose | endoplasmic reticulum | 4.1.1.35 | UXS1 | 11877387
HMR_4494 | ATP + glucosamine -> ADP + glucosamine-6-phosphate + H+ | cytosol | 2.7.1.1 | GCK or HKDC1 or HK1 or HK2 or HK3 | 16906315, 7061426, 7150652, 8717435
HMR_4299 | glucosamine-6-phosphate + H2O -> fructose-6-phosphate + H+ + NH3 | cytosol | 3.5.99.6 | GNPDA1 or GNPDA2 | 10481053, 12965206, 14484386, 7577655
HMR_4300 | fructose-6-phosphate + glutamine -> glucosamine-6-phosphate + glutamate | cytosol | 2.6.1.16 | GFPT2 or GFPT1 | 10806197, 1247594
HMR_4628 | acetyl-CoA + glucosamine-6-phosphate -> CoA + H+ + N-acetylglucosamine-6-phosphate | cytosol | 2.3.1.4 | GNPNAT1 | 10777580, 13428743, 2390284
HMR_4629 | H2O + N-acetylglucosamine-6-phosphate -> acetate + glucosamine-6-phosphate | cytosol | 3.5.1.25 | AMDHD2 or CEMP1 | -
HMR_4631 | N-acetylglucosamine-6-phosphate -> N-acetylglucosamine-1-phosphate | cytosol | 5.4.2.3 | PGM3 | 11004509, 1149741
HMR_4158 | H+ + N-acetylglucosamine-1-phosphate + UTP -> PPi + UDP-N-acetylglucosamine | cytosol | 2.7.7.23 | UAP1 or UAP1L1 | 6303311
HMR_4159 | UDP-N-acetyl-D-galactosamine <-> UDP-N-acetylglucosamine | cytosol | 5.1.3.7 | GALE | 11841944, 2820646, 656081
HMR_4526 | H2O + UDP-N-acetylglucosamine -> H+ + N-acetyl-D-mannosamine + UDP | cytosol | 5.1.3.14 | GNE | 10431835, 15748884, 3740419, 4337336, 5063602, 5417402, 9305887, 9305888
HMR_4527 | N-acetyl-D-mannosamine <-> N-acetylglucosamine | cytosol | 5.1.3.8 | RENBP | 10502668, 11098137, 3977862, 3995085, 6303311, 9990133
HMR_4524 | ATP + N-acetylglucosamine -> ADP + H+ + N-acetylglucosamine-6-phosphate | cytosol | 2.7.1.59 | NAGK | 10824116, 9523722
HMR_4528 | ATP + N-acetyl-D-mannosamine -> ADP + H+ + N-acetylmannosamine-6-phosphate | cytosol | 2.7.1.60 | GNE | 10431835, 6303311
HMR_4529 | H2O + N-acetylmannosamine-6-phosphate + PEP -> N-acetylneuraminate-9-phosphate + Pi | cytosol | 2.5.1.56, 2.5.1.57 | NANS | 10749855, 11886839, 3977862, 6093772
HMR_4530 | H2O + N-acetylneuraminate-9-phosphate -> N-acetylneuraminate + Pi | cytosol | 3.1.3.29 | NANP | 16237198, 6093772, 6651781
HMR_4531 | H+ + N-acetylneuraminate + NADH + O2 -> H2O + NAD+ + neungc | cytosol | 1.14.18.2 | - | 11522391, 12192086
HMR_4532 | CMP-neuNGc + PPi <-> CTP + neungc | cytosol | 2.7.7.43 | CMAS | 1577759, 422125, 4288894, 4803836, 9689047
HMR_8377 | CTP + N-acetylneuraminate -> CMP-N-acetylneuraminate + PPi | cytosol | 2.7.7.43 | CMAS | -
HMR_8373 | N-acetyl-D-mannosamine + pyruvate <-> N-acetylneuraminate | cytosol | - | NPL | -
HMR_4525 | H2O + UDP-N-acetylglucosamine -> H+ + N-acetyl-D-mannosamine + UDP | endoplasmic reticulum | 5.1.3.14 | GNE | 10431835, 15748884, 3740419, 4337336, 5063602, 5417402, 9305887, 9305888
HMR_4533 | CMP-neuNGc + H2O + NAD+ -> CMP-N-acetylneuraminate + H+ + NADH + O2 | cytosol | 1.14.18.2 | - | 11211935, 2249689, 8112313
HMR_4534 | CMP-neuNGc + H2O + NADP+ -> CMP-N-acetylneuraminate + H+ + NADPH + O2 | cytosol | 1.14.18.2 | - | 10052592, 1964451, 2249689
HMR_4536 | CMP-N-acetylneuraminate + PPi <-> CTP + N-acetylneuraminate | nucleus | 2.7.7.43 | CMAS | 6084482, 9689047
HMR_7696 | dTTP + glucose-1-phosphate + H+ -> dTDP-glucose + PPi | cytosol | - | - | -
HMR_7697 | dTDP-glucose -> 4,6-dideoxy-4-oxo-dTDP-D-glucose + H2O | cytosol | 4.2.1.46 | TGDS | -
HMR_8674 | 4,6-dideoxy-4-oxo-dTDP-D-glucose -> dTDP-4-dehydro-6-deoxy-L-mannose | cytosol | - | - | -
HMR_8675 | dTDP-4-dehydro-6-deoxy-L-mannose + H+ + NADPH -> dTDP-6-deoxy-L-mannose + NADP+ | cytosol | - | - | -
HMR_7698 | dTDP-galactose <-> dTDP-glucose | cytosol | 5.1.3.2 | GALE | -
HMR_8366 | ATP + N-acetylgalactosamine -> ADP + H+ + N-acetylgalactosamine-1-phosphate | cytosol | - | - | -
HMR_8368 | H+ + N-acetylgalactosamine-1-phosphate + UTP -> PPi + UDP-N-acetyl-D-galactosamine | cytosol | - | - | -
HMR_8367 | ITP + N-acetylgalactosamine -> H+ + IDP + N-acetylgalactosamine-1-phosphate | cytosol | - | - | -
HMR_8371 | H2O + mannose-6-phosphate + PEP -> 3-deoxy-D-glycero-D-galacto-2-nonulosonic acid-9-phosphate + Pi | cytosol | - | NANS | -
HMR_8372 | 3-deoxy-D-glycero-D-galacto-2-nonulosonic acid-9-phosphate + H2O -> 3-deoxy-D-glycero-D-galacto-2-nonulosonic acid + Pi | cytosol | - | - | -
HMR_8375 | chitin-component + H2O -> N-acetylglucosamine | cytosol | 3.2.1.14 | MANSC1 or CHI3L1 or CHIT1 or CHIA | -
HMR_8376 | chitin-component + H2O -> N-acetylglucosamine | extracellular | 3.2.1.14 | CHIA | -
HMR_8672 | H+ + UDP-glucuronate -> CO2 + UDP-xylose | Golgi apparatus | 4.1.1.35 | UXS1 | -

Genes: CHIT1, CHIA, HEXB, HEXD, HEXA, UXS1, UAP1, UAP1L1, GALE, GNPDA1, GNPDA2, GFPT2, GFPT1, GCK, HKDC1, HK1, HK2, HK3, NAGK, GNE, RENBP, NANS, NANP, CMAS, GNPNAT1, AMDHD2, CEMP1, PGM3, TGDS, NPL, MANSC1, CHI3L1